One subsystem of 16bestgem Ectocarpus sp6 SP, a genome-scale metabolic model of Ectocarpus: 3 reactions and 6 genes.

1. 3-Carboxy-3-hydroxy-4-methylpentanoate 3-methyl-2-oxobutanoate-lyase
   acetyl-CoA + 3-methyl-2-oxobutanoate + H2O -> (2S)-2-isopropylmalate + CoA + H+  (cytosol)
   Genes: (Ecto_sp6_S_contig80_17287_1) or (Ecto_sp6_S_contig44_12365_1)

2. L-Leucine:2-oxoglutarate aminotransferase
   L-leucine + 2-oxoglutarate <-> L-glutamate + 4-methyl-2-oxopentanoate  (cytosol)
   Genes: (Ecto_sp6_S_contig20_6207_1) or (Ecto_sp6_S_contig2_6024_1) or (Ecto_sp6_S_contig20_6203_1) or (Ecto_sp6_S_contig20_6206_1) or (Ecto_sp6_S_contig20_6206_1 and Ecto_sp6_S_contig20_6203_1)

3. 2-Oxo-4-methyl-3-carboxypentanoate decarboxylation
   H+ + (2S)-2-isopropyl-3-oxosuccinate -> 4-methyl-2-oxopentanoate + CO2  (cytosol)

Genes: Ecto_sp6_S_contig80_17287_1, Ecto_sp6_S_contig44_12365_1, Ecto_sp6_S_contig20_6207_1, Ecto_sp6_S_contig2_6024_1, Ecto_sp6_S_contig20_6203_1, Ecto_sp6_S_contig20_6206_1

Subsystem: L-leucine biosynthesis